A KEGG organism pathway
Organism: Mycobacteroides salmoniphilum (Prokaryotes > Bacteria > Actinomycetota > Mycobacteroides) (part 1 of 2)
The steps and any description are KEGG's general ones. This genome's genes are matched to them by orthology.

Reaction sequence 1
(1) Cob(II)yrinate a,c diamide => Adenosyl cobyrinate a,c diamide. 2 ATP + 2 Cob(II)yrinate a,c diamide + [Reduced NADPH---hemoprotein reductase] <=> 2 Triphosphate + 2 Adenosyl cobyrinate a,c diamide + [Oxidized NADPH---hemoprotein reductase] (R12184, EC 2.5.1.17). Catalysed by cob(I)alamin adenosyltransferase: DSM43276_01316; cob(I)alamin adenosyltransferase: cobO (DSM43276_02948).
(2) Adenosyl cobyrinate a,c diamide => Adenosyl cobyrinate hexaamide. Adenosyl cobyrinate a,c diamide + 4 L-Glutamine + 4 ATP + 4 H2O <=> Adenosyl cobyrinate hexaamide + 4 L-Glutamate + 4 Orthophosphate + 4 ADP (R05225, EC 6.3.5.10). Catalysed by adenosylcobyric acid synthase: cobQ (DSM43276_02955).
(3) Adenosyl cobyrinate hexaamide => Adenosyl cobinamide. ATP + Adenosyl cobyrinate hexaamide + (R)-1-Aminopropan-2-ol <=> ADP + Orthophosphate + Adenosyl cobinamide (R07302, EC 6.3.1.10). Catalysed by adenosylcobinamide-phosphate synthase: cbiB (DSM43276_01693).
(4) Adenosyl cobinamide => Adenosyl cobinamide phosphate. Adenosyl cobinamide + ATP <=> Adenosyl cobinamide phosphate + ADP (R05221, EC 2.7.1.156). Catalysed by adenosylcobinamide kinase / adenosylcobinamide-phosphate guanylyltransferase: cobP (DSM43276_01748). Alternatively: Adenosyl cobinamide + GTP <=> Adenosyl cobinamide phosphate + GDP (R06558, EC 2.7.1.156). Catalysed by adenosylcobinamide kinase / adenosylcobinamide-phosphate guanylyltransferase: cobP.
Alternative to steps 3-4: Adenosyl cobyrinate hexaamide => Adenosyl cobinamide phosphate. Adenosyl cobyrinate hexaamide + D-1-Aminopropan-2-ol O-phosphate + ATP <=> Adenosyl cobinamide phosphate + ADP + Orthophosphate (R06529, EC 6.3.1.10). Catalysed by adenosylcobinamide-phosphate synthase: cbiB.
(5) Adenosyl cobinamide phosphate => Adenosine-GDP-cobinamide. Adenosyl cobinamide phosphate + GTP <=> Adenosine-GDP-cobinamide + Diphosphate (R05222, EC 2.7.7.62). Catalysed by adenosylcobinamide kinase / adenosylcobinamide-phosphate guanylyltransferase: cobP.
(6) New starting compound: Dimethylbenzimidazole => N1-(5-Phospho-alpha-D-ribosyl)-5,6-dimethylbenzimidazole. Nicotinate D-ribonucleotide + Dimethylbenzimidazole <=> Nicotinate + N1-(5-Phospho-alpha-D-ribosyl)-5,6-dimethylbenzimidazole + H+ (R04148, EC 2.4.2.21). Catalysed by nicotinate-nucleotide--dimethylbenzimidazole phosphoribosyltransferase: cobT (DSM43276_01747).
(7) N1-(5-Phospho-alpha-D-ribosyl)-5,6-dimethylbenzimidazole => alpha-Ribazole. N1-(5-Phospho-alpha-D-ribosyl)-5,6-dimethylbenzimidazole + H2O <=> alpha-Ribazole + Orthophosphate (R04594, EC 3.1.3.73). Catalysed by ribonuclease H / adenosylcobalamin/alpha-ribazole phosphatase: pspA_1 (DSM43276_01700).
(8) Adenosine-GDP-cobinamide + alpha-Ribazole => Cobamide coenzyme. Cobamide coenzyme + GMP <=> Adenosine-GDP-cobinamide + alpha-Ribazole (R05223, EC 2.7.8.26). Catalysed by adenosylcobinamide-GDP ribazoletransferase: cobS_2 (DSM43276_01746).

Reaction sequence 2
(1) L-Glutamyl-tRNA(Glu) => (S)-4-Amino-5-oxopentanoate. L-Glutamyl-tRNA(Glu) + NADPH + H+ <=> (S)-4-Amino-5-oxopentanoate + tRNA(Glu) + NADP+ (R04109, EC 1.2.1.70). Catalysed by glutamyl-tRNA reductase: hemA (DSM43276_03809).
(2) (S)-4-Amino-5-oxopentanoate => 5-Aminolevulinate. 5-Aminolevulinate <=> (S)-4-Amino-5-oxopentanoate (R02272, EC 5.4.3.8). Catalysed by glutamate-1-semialdehyde 2,1-aminomutase: kat (DSM43276_02331), hemL (DSM43276_03792).
(3) 5-Aminolevulinate => Porphobilinogen. 2 5-Aminolevulinate <=> Porphobilinogen + 2 H2O (R00036, EC 4.2.1.24). Catalysed by porphobilinogen synthase: hemB (DSM43276_03806).
(4) Porphobilinogen => Hydroxymethylbilane. 4 Porphobilinogen + H2O <=> Hydroxymethylbilane + 4 Ammonia (R00084, EC 2.5.1.61). Catalysed by hydroxymethylbilane synthase: hemC (DSM43276_03808).
(5) Hydroxymethylbilane => Uroporphyrinogen III. Hydroxymethylbilane <=> Uroporphyrinogen III + H2O (R03165, EC 4.2.1.75). Catalysed by uroporphyrinogen-III synthase: DSM43276_03345; uroporphyrinogen III methyltransferase / synthase: nasF (DSM43276_03807).
(6) Uroporphyrinogen III => Coproporphyrinogen III. Uroporphyrinogen III <=> Coproporphyrinogen III + 4 CO2 (R03197, EC 4.1.1.37). Catalysed by uroporphyrinogen decarboxylase: hemE (DSM43276_02766).
(7) Coproporphyrinogen III => Coproporphyrin III. Coproporphyrinogen III + 3 Oxygen <=> Coproporphyrin III + 3 Hydrogen peroxide (R04178, EC 1.3.3.15). Catalysed by protoporphyrinogen/coproporphyrinogen III oxidase: hemY (DSM43276_02765).
(8) Coproporphyrin III => Fe-coproporphyrin III. Fe-coproporphyrin III + 2 H+ <=> Coproporphyrin III + Fe2+ (R11329, EC 4.99.1.9). Catalysed by protoporphyrin/coproporphyrin ferrochelatase: hemH (DSM43276_02422).
(9) Fe-coproporphyrin III => Heme. Fe-coproporphyrin III + 2 Hydrogen peroxide <=> Heme + 2 CO2 + 4 H2O (R11522, EC 1.3.98.5). Catalysed by hydrogen peroxide-dependent heme synthase: DSM43276_02764.

Reaction sequence 3
(1) L-Glutamyl-tRNA(Glu) => (S)-4-Amino-5-oxopentanoate. Reaction R04109 (hemA), as in step 1 of reaction sequence 2.
(2) (S)-4-Amino-5-oxopentanoate => 5-Aminolevulinate. Reaction R02272 (kat, hemL), as in step 2 of reaction sequence 2.
(3) 5-Aminolevulinate => Porphobilinogen. Reaction R00036 (hemB), as in step 3 of reaction sequence 2.
(4) Porphobilinogen => Hydroxymethylbilane. Reaction R00084 (hemC), as in step 4 of reaction sequence 2.
(5) Hydroxymethylbilane => Uroporphyrinogen III. Reaction R03165 (DSM43276_03345, nasF), as in step 5 of reaction sequence 2.
(6) Uroporphyrinogen III => Precorrin 2. 2 S-Adenosyl-L-methionine + Uroporphyrinogen III <=> 2 S-Adenosyl-L-homocysteine + Precorrin 2 (R03194, EC 2.1.1.107). Catalysed by uroporphyrin-III C-methyltransferase / precorrin-2 dehydrogenase / sirohydrochlorin ferrochelatase: cysG (DSM43276_02927); uroporphyrinogen III methyltransferase / synthase: nasF.
(7) Precorrin 2 => Sirohydrochlorin. Precorrin 2 + NAD+ <=> Sirohydrochlorin + NADH + H+ (R03947, EC 1.3.1.76). Catalysed by uroporphyrin-III C-methyltransferase / precorrin-2 dehydrogenase / sirohydrochlorin ferrochelatase: cysG.
(8) Sirohydrochlorin => Siroheme. Siroheme + 2 H+ <=> Fe2+ + Sirohydrochlorin (R02864, EC 4.99.1.4). Catalysed by uroporphyrin-III C-methyltransferase / precorrin-2 dehydrogenase / sirohydrochlorin ferrochelatase: cysG.

Reaction sequence 4 (genes listed for only part of it)
(1) GTP => Formamidopyrimidine nucleoside triphosphate. GTP + H2O <=> Formamidopyrimidine nucleoside triphosphate (R00428, EC 3.5.4.16). Catalysed by GTP cyclohydrolase IA: folE_1 (DSM43276_00443), folE_2 (DSM43276_02856).
(2) Formamidopyrimidine nucleoside triphosphate => 2,5-Diaminopyrimidine nucleoside triphosphate. Formamidopyrimidine nucleoside triphosphate + H2O <=> 2,5-Diaminopyrimidine nucleoside triphosphate + Formate (R05046, EC 3.5.4.16). Catalysed by GTP cyclohydrolase IA: folE_1, folE_2.
(3) 2,5-Diaminopyrimidine nucleoside triphosphate <=> 2,5-Diamino-6-(5'-triphosphoryl-3',4'-trihydroxy-2'-oxopentyl)-amino-4-oxopyrimidine (R05048, EC 3.5.4.16). Catalysed by GTP cyclohydrolase IA: folE_1, folE_2.
(4) 2,5-Diamino-6-(5'-triphosphoryl-3',4'-trihydroxy-2'-oxopentyl)-amino-4-oxopyrimidine => 7,8-Dihydroneopterin 3'-triphosphate. 7,8-Dihydroneopterin 3'-triphosphate + H2O <=> 2,5-Diamino-6-(5'-triphosphoryl-3',4'-trihydroxy-2'-oxopentyl)-amino-4-oxopyrimidine (R04639, EC 3.5.4.16). Catalysed by GTP cyclohydrolase IA: folE_1, folE_2.
(5) 7,8-Dihydroneopterin 3'-triphosphate => Dihydroneopterin phosphate. Reaction R04638. No gene is listed for this step.
(6) Dihydroneopterin phosphate => 7,8-Dihydroneopterin. Reaction R04621. No gene is listed for this step.
Alternative to steps 5-6: 7,8-Dihydroneopterin 3'-triphosphate => 7,8-Dihydroneopterin. 7,8-Dihydroneopterin 3'-triphosphate + 3 H2O <=> 7,8-Dihydroneopterin + 3 Orthophosphate (R04620, EC 3.1.3.1). Catalysed by alkaline phosphatase: phoA (DSM43276_00066); alkaline phosphatase D: phoD (DSM43276_03544), precursor.
(7) 7,8-Dihydroneopterin => 6-(Hydroxymethyl)-7,8-dihydropterin. 7,8-Dihydroneopterin <=> Glycolaldehyde + 6-(Hydroxymethyl)-7,8-dihydropterin (R03504, EC 4.1.2.25). Catalysed by 7,8-dihydroneopterin aldolase/epimerase/oxygenase: folB (DSM43276_00445).
(8) 6-(Hydroxymethyl)-7,8-dihydropterin => 6-Hydroxymethyl-7,8-dihydropterin diphosphate. ATP + 6-(Hydroxymethyl)-7,8-dihydropterin <=> AMP + 6-Hydroxymethyl-7,8-dihydropterin diphosphate (R03503, EC 2.7.6.3). Catalysed by 2-amino-4-hydroxy-6-hydroxymethyldihydropteridine diphosphokinase: folK (DSM43276_00446).
(9) From the product of step 7: 6-(Hydroxymethyl)-7,8-dihydropterin => Dihydropteroate. 6-(Hydroxymethyl)-7,8-dihydropterin + 4-Aminobenzoate <=> Dihydropteroate + H2O (R03066, EC 2.5.1.15). Catalysed by dihydropteroate synthase: folP1 (DSM43276_00444).
(10) From the product of step 8: 6-Hydroxymethyl-7,8-dihydropterin diphosphate => Dihydropteroate. 6-Hydroxymethyl-7,8-dihydropterin diphosphate + 4-Aminobenzoate <=> Diphosphate + Dihydropteroate (R03067, EC 2.5.1.15). Catalysed by dihydropteroate synthase: folP1.
(11) Dihydropteroate => Dihydrofolate. ATP + Dihydropteroate + L-Glutamate <=> ADP + Orthophosphate + Dihydrofolate (R02237, EC 6.3.2.12, 6.3.2.17). Catalysed by dihydrofolate synthase / folylpolyglutamate synthase: fgs (DSM43276_01465).
(12) Dihydrofolate <=> Tetrahydrofolate. Tetrahydrofolate + NAD+ <=> Dihydrofolate + NADH + H+ (R00936, EC 1.5.1.3). Catalysed by dihydrofolate reductase: folA (DSM43276_02878). Alternatively: Tetrahydrofolate + NADP+ <=> Dihydrofolate + NADPH + H+ (R00939, EC 1.5.1.3). Catalysed by dihydrofolate reductase: folA.

Reaction sequence 5
(1) UMP <=> UDP. ATP + UMP <=> ADP + UDP (R00158, EC 2.7.4.22). Catalysed by uridylate kinase: pyrH (DSM43276_02979).
(2) UDP <=> UTP. ATP + UDP <=> ADP + UTP (R00156, EC 2.7.4.6). Catalysed by nucleoside-diphosphate kinase: ndkA (DSM43276_01467).
(3) UTP => CTP. ATP + UTP + Ammonia <=> ADP + Orthophosphate + CTP (R00571, EC 6.3.4.2). Catalysed by CTP synthase: pyrG (DSM43276_02084). Alternatively: ATP + UTP + L-Glutamine + H2O <=> ADP + Orthophosphate + CTP + L-Glutamate (R00573, EC 6.3.4.2). Catalysed by CTP synthase: pyrG.
(4) CTP <=> CDP. ATP + CDP <=> ADP + CTP (R00570, EC 2.7.4.6). Catalysed by nucleoside-diphosphate kinase: ndkA.

Reaction sequence 6
(1) L-Aspartate => Iminoaspartate. L-Aspartate + Oxygen <=> Iminoaspartate + Hydrogen peroxide (R00481, EC 1.4.3.16). Catalysed by L-aspartate oxidase: nadB_2 (DSM43276_02371).
(2) Iminoaspartate => Quinolinate. Quinolinate + 2 H2O + Orthophosphate <=> Iminoaspartate + Glycerone phosphate (R04292, EC 2.5.1.72). Catalysed by quinolinate synthase: nadA (DSM43276_02372).
(3) Quinolinate => Nicotinate D-ribonucleotide. Nicotinate D-ribonucleotide + Diphosphate + CO2 <=> Quinolinate + 5-Phospho-alpha-D-ribose 1-diphosphate (R03348, EC 2.4.2.19). Catalysed by nicotinate-nucleotide pyrophosphorylase (carboxylating): nadC (DSM43276_02370).
(4) Nicotinate D-ribonucleotide => Deamino-NAD+. ATP + Nicotinate D-ribonucleotide <=> Diphosphate + Deamino-NAD+ (R03005, EC 2.7.7.18). Catalysed by nicotinate-nucleotide adenylyltransferase: nadD (DSM43276_01483).
(5) Deamino-NAD+ => NAD+. ATP + Deamino-NAD+ + Ammonia <=> AMP + Diphosphate + NAD+ (R00189, EC 6.3.1.5). Catalysed by NAD+ synthase: nadE (DSM43276_03221).

Reaction sequence 7
(1) L-Valine <=> 3-Methyl-2-oxobutanoic acid. L-Valine + 2-Oxoglutarate <=> 3-Methyl-2-oxobutanoic acid + L-Glutamate (R01214, EC 2.6.1.42). Catalysed by branched-chain amino acid aminotransferase: ilvE (DSM43276_01744).
(2) 3-Methyl-2-oxobutanoic acid => 2-Dehydropantoate. 5,10-Methylenetetrahydrofolate + 3-Methyl-2-oxobutanoic acid + H2O <=> Tetrahydrofolate + 2-Dehydropantoate (R01226, EC 2.1.2.11). Catalysed by 3-methyl-2-oxobutanoate hydroxymethyltransferase: panB (DSM43276_01712).
(3) 2-Dehydropantoate => (R)-Pantoate. (R)-Pantoate + NADP+ <=> 2-Dehydropantoate + NADPH + H+ (R02472, EC 1.1.1.169). Catalysed by 2-dehydropantoate 2-reductase: DSM43276_02629.
(4) New starting compound: L-Aspartate => beta-Alanine. L-Aspartate <=> beta-Alanine + CO2 (R00489, EC 4.1.1.11). Catalysed by aspartate 1-decarboxylase: panD (DSM43276_00451).
(5) (R)-Pantoate + beta-Alanine => Pantothenate. ATP + (R)-Pantoate + beta-Alanine <=> AMP + Diphosphate + Pantothenate (R02473, EC 6.3.2.1). Catalysed by pantoate--beta-alanine ligase: panC (DSM43276_00450).

Reaction sequence 8
(1) Pantothenate => D-4'-Phosphopantothenate. ATP + Pantothenate <=> ADP + D-4'-Phosphopantothenate (R03018, EC 2.7.1.33). Catalysed by type I pantothenate kinase: coaA (DSM43276_01096); type III pantothenate kinase: coaX (DSM43276_00452).
(2) D-4'-Phosphopantothenate => (R)-4'-Phosphopantothenoyl-L-cysteine. CTP + D-4'-Phosphopantothenate + L-Cysteine <=> CMP + Diphosphate + (R)-4'-Phosphopantothenoyl-L-cysteine (R04231, EC 6.3.2.5). Catalysed by phosphopantothenoylcysteine decarboxylase / phosphopantothenate---cysteine ligase: coaBC (DSM43276_02518).
(3) (R)-4'-Phosphopantothenoyl-L-cysteine => Pantetheine 4'-phosphate. (R)-4'-Phosphopantothenoyl-L-cysteine <=> Pantetheine 4'-phosphate + CO2 (R03269, EC 4.1.1.36). Catalysed by phosphopantothenoylcysteine decarboxylase / phosphopantothenate---cysteine ligase: coaBC.
(4) Pantetheine 4'-phosphate => Dephospho-CoA. ATP + Pantetheine 4'-phosphate <=> Diphosphate + Dephospho-CoA (R03035, EC 2.7.7.3). Catalysed by pantetheine-phosphate adenylyltransferase: coaD (DSM43276_03051).
(5) Dephospho-CoA => CoA. ATP + Dephospho-CoA <=> ADP + CoA (R00130, EC 2.7.1.24). Catalysed by dephospho-CoA kinase: coaE (DSM43276_02018).

Reaction sequence 9
(1) Pimeloyl-[acyl-carrier protein] => 8-Amino-7-oxononanoate. Pimeloyl-[acyl-carrier protein] + L-Alanine <=> 8-Amino-7-oxononanoate + Acyl-carrier protein + CO2 (R10124, EC 2.3.1.47). Catalysed by 8-amino-7-oxononanoate synthase: bioF1 (DSM43276_02385), kbl (DSM43276_04293).
(2) New starting compound: Pimeloyl-CoA => 8-Amino-7-oxononanoate. Pimeloyl-CoA + L-Alanine <=> 8-Amino-7-oxononanoate + CoA + CO2 (R03210, EC 2.3.1.47). Catalysed by 8-amino-7-oxononanoate synthase: bioF1, kbl.
(3) 8-Amino-7-oxononanoate => 7,8-Diaminononanoate. S-Adenosyl-L-methionine + 8-Amino-7-oxononanoate <=> S-Adenosyl-4-methylthio-2-oxobutanoate + 7,8-Diaminononanoate (R03231, EC 2.6.1.62). Catalysed by adenosylmethionine---8-amino-7-oxononanoate aminotransferase: bioA (DSM43276_02386).
(4) 7,8-Diaminononanoate => Dethiobiotin. ATP + 7,8-Diaminononanoate + CO2 <=> ADP + Orthophosphate + Dethiobiotin (R03182, EC 6.3.3.3). Catalysed by dethiobiotin synthetase: bioD (DSM43276_02384).
(5) Dethiobiotin => Biotin. Dethiobiotin + Sulfur donor + 2 S-Adenosyl-L-methionine + 2 e- + 2 H+ <=> Biotin + 2 L-Methionine + 2 5'-Deoxyadenosine (R01078, EC 2.8.1.6). Catalysed by biotin synthase: bioB (DSM43276_02382).

Reaction sequence 10
(1) IMP => N6-(1,2-Dicarboxyethyl)-AMP. GTP + IMP + L-Aspartate <=> GDP + Orthophosphate + N6-(1,2-Dicarboxyethyl)-AMP (R01135, EC 6.3.4.4). Catalysed by adenylosuccinate synthase: purA (DSM43276_04137).
(2) N6-(1,2-Dicarboxyethyl)-AMP => AMP. N6-(1,2-Dicarboxyethyl)-AMP <=> Fumarate + AMP (R01083, EC 4.3.2.2). Catalysed by adenylosuccinate lyase: purB (DSM43276_00602).
(3) AMP => ADP. ATP + AMP <=> 2 ADP (R00127, EC 2.7.4.3). Catalysed by adenylate kinase: adk_2 (DSM43276_03578).
(4) ADP => ATP. ATP + NDP <=> ADP + Nucleoside triphosphate (R00331, EC 2.7.4.6). Catalysed by nucleoside-diphosphate kinase: ndkA.

Reaction sequence 11
(1) Octanoyl-[acp] => [Lipoyl-carrier protein E2]-N6-octanoyl-L-lysine. Octanoyl-[acp] + Lipoyl-carrier protein E2 <=> [Lipoyl-carrier protein E2]-N6-octanoyl-L-lysine + Acyl-carrier protein (R12427, EC 2.3.1.181). Catalysed by lipoyl(octanoyl) transferase: lipB (DSM43276_01735).
(2) [Lipoyl-carrier protein E2]-N6-octanoyl-L-lysine => Enzyme N6-(dihydrolipoyl)lysine. [Lipoyl-carrier protein E2]-N6-octanoyl-L-lysine + [Fe-S] cluster scaffold protein carrying a [4Fe-4S]2+ cluster + 2 S-Adenosyl-L-methionine + 2 Reduced [2Fe-2S] ferredoxin + 8 H+ <=> Enzyme N6-(dihydrolipoyl)lysine + [Fe-S] cluster scaffold protein + 2 Hydrogen sulfide + 4 Fe2+ + 2 L-Methionine + 2 5'-Deoxyadenosine + 2 Oxidized [2Fe-2S] ferredoxin (R12423, EC 2.8.1.8). Catalysed by lipoyl synthase: lipA (DSM43276_01734).
(3) From the substrate of step 1: Octanoyl-[acp] => [Glycine cleavage system H]-N6-octanoyl-L-lysine. Octanoyl-[acp] + Glycine cleavage system H <=> [Glycine cleavage system H]-N6-octanoyl-L-lysine + Acyl-carrier protein (R12428, EC 2.3.1.181). Catalysed by lipoyl(octanoyl) transferase: lipB.
(4) [Glycine cleavage system H]-N6-octanoyl-L-lysine => Dihydrolipoylprotein. [Glycine cleavage system H]-N6-octanoyl-L-lysine + [Fe-S] cluster scaffold protein carrying a [4Fe-4S]2+ cluster + 2 S-Adenosyl-L-methionine + 2 Reduced [2Fe-2S] ferredoxin + 8 H+ <=> Dihydrolipoylprotein + [Fe-S] cluster scaffold protein + 2 Hydrogen sulfide + 4 Fe2+ + 2 L-Methionine + 2 5'-Deoxyadenosine + 2 Oxidized [2Fe-2S] ferredoxin (R12424, EC 2.8.1.8). Catalysed by lipoyl synthase: lipA.

Reaction sequence 12
(1) Uroporphyrinogen III => Precorrin 2. Reaction R03194 (cysG, nasF), as in step 6 of reaction sequence 3.
(2) Precorrin 2 => Precorrin 3A. S-Adenosyl-L-methionine + Precorrin 2 <=> S-Adenosyl-L-homocysteine + Precorrin 3A + H+ (R03948, EC 2.1.1.130). Catalysed by precorrin-2 C20-methyltransferase / precorrin-3B C17-methyltransferase: cobI (DSM43276_01911).
(3) Precorrin 3A => Precorrin 3B. Precorrin 3A + Oxygen + NADH + H+ <=> Precorrin 3B + NAD+ + H2O (R05217, EC 1.14.13.83). Catalysed by precorrin-3B synthase: sir_2 (DSM43276_01913).
(4) Precorrin 3B => Precorrin 4. S-Adenosyl-L-methionine + Precorrin 3B <=> S-Adenosyl-L-homocysteine + Precorrin 4 (R05180, EC 2.1.1.131). Catalysed by precorrin-2 C20-methyltransferase / precorrin-3B C17-methyltransferase: cobI.
(5) Precorrin 4 => Precorrin 5. S-Adenosyl-L-methionine + Precorrin 4 <=> S-Adenosyl-L-homocysteine + Precorrin 5 (R05181, EC 2.1.1.133). Catalysed by precorrin-4/cobalt-precorrin-4 C11-methyltransferase: cobM (DSM43276_01909).
(6) Precorrin 5 => Precorrin 6X. Precorrin 6X + Acetate + S-Adenosyl-L-homocysteine <=> Precorrin 5 + S-Adenosyl-L-methionine + H2O (R05219, EC 2.1.1.152). Catalysed by precorrin-6A synthase: DSM43276_00909.
(7) Precorrin 6X => Precorrin 6Y. Precorrin 6Y + NADP+ <=> Precorrin 6X + NADPH + H+ (R05150, EC 1.3.1.54). Catalysed by precorrin-6A/cobalt-precorrin-6A reductase: cobK (DSM43276_01910).
(8) Precorrin 6Y => Precorrin 8X. 2 S-Adenosyl-L-methionine + Precorrin 6Y <=> 2 S-Adenosyl-L-homocysteine + Precorrin 8X + CO2 (R05149, EC 2.1.1.132). Catalysed by precorrin-6B C5,15-methyltransferase / cobalt-precorrin-6B C5,C15-methyltransferase: cobL (DSM43276_01908).
(9) Precorrin 8X <=> Hydrogenobyrinate (R05177, EC 5.4.99.61). Catalysed by precorrin-8X/cobalt-precorrin-8 methylmutase: cobH (DSM43276_01912).
(10) Hydrogenobyrinate => Hydrogenobyrinate a,c diamide. Hydrogenobyrinate + 2 L-Glutamine + 2 ATP + 2 H2O <=> Hydrogenobyrinate a,c diamide + 2 Orthophosphate + 2 L-Glutamate + 2 ADP (R05224, EC 6.3.5.9). Catalysed by cobyrinic acid a,c-diamide synthase: cobB_2 (DSM43276_02947).
(11) Hydrogenobyrinate a,c diamide => Cob(II)yrinate a,c diamide. Hydrogenobyrinate a,c diamide + Cobalt ion + ATP + H2O <=> Cob(II)yrinate a,c diamide + Orthophosphate + ADP + H+ (R05227, EC 6.6.1.2). Catalysed by cobaltochelatase CobN: cobN (DSM43276_01914).

Reaction sequence 13 (genes listed for only part of it)
(1) L-Glutamate => L-Glutamyl-tRNA(Glu). tRNA(Glu) + L-Glutamate + ATP <=> L-Glutamyl-tRNA(Glu) + Diphosphate + AMP (R05578, EC 6.1.1.17). Catalysed by glutamyl-tRNA synthetase: gluQ (DSM43276_00232), gltX (DSM43276_03095).
(2) L-Glutamyl-tRNA(Glu) => (S)-4-Amino-5-oxopentanoate. Reaction R04109 (hemA), as in step 1 of reaction sequence 2.
(3) (S)-4-Amino-5-oxopentanoate => 5-Aminolevulinate. Reaction R02272 (kat, hemL), as in step 2 of reaction sequence 2.
(4) 5-Aminolevulinate => Porphobilinogen. Reaction R00036 (hemB), as in step 3 of reaction sequence 2.
(5) Porphobilinogen => Hydroxymethylbilane. Reaction R00084 (hemC), as in step 4 of reaction sequence 2.
(6) Hydroxymethylbilane => Uroporphyrinogen III. Reaction R03165 (DSM43276_03345, nasF), as in step 5 of reaction sequence 2.
(7) Uroporphyrinogen III => Coproporphyrinogen III. Reaction R03197 (hemE), as in step 6 of reaction sequence 2.
(8) Coproporphyrinogen III => Protoporphyrinogen IX. Reaction R03220 or R06895. No gene is listed for this step.
(9) Protoporphyrinogen IX => Protoporphyrin. Protoporphyrinogen IX + 3 Oxygen <=> Protoporphyrin + 3 Hydrogen peroxide (R03222, EC 1.3.3.4). Catalysed by protoporphyrinogen/coproporphyrinogen III oxidase: hemY.
(10) Protoporphyrin => Heme. Protoporphyrin + Fe2+ <=> Heme + 2 H+ (R00310, EC 4.98.1.1). Catalysed by protoporphyrin/coproporphyrin ferrochelatase: hemH.

Reaction sequence 14
(1) GTP => 2,5-Diamino-6-(5-phospho-D-ribosylamino)pyrimidin-4(3H)-one. GTP + 4 H2O <=> Formate + 2,5-Diamino-6-(5-phospho-D-ribosylamino)pyrimidin-4(3H)-one + 2 Orthophosphate (R00425, EC 3.5.4.25). Catalysed by 3,4-dihydroxy 2-butanone 4-phosphate synthase / GTP cyclohydrolase II: ribBA (DSM43276_02493).

Name of this pathway: Biosynthesis of cofactors - Mycobacteroides salmoniphilum
KEGG pathway msal01240
Class: Pathway map
